L-isoleucine biosynthesis II in Betaproteobacteria bacterium
Subsystem of Betaproteobacteria_bacterium (AuReMe/HoloInteract), a genome-scale metabolic model of Betaproteobacteria bacterium. It holds 3 reactions and 4 genes.

1. 2-aceto-2-hydroxy-butyrate synthase (ACETOOHBUTSYN-RXN)
   H+ + pyruvate + 2-oxobutanoate → (S)-2-aceto-2-hydroxybutanoate + CO2  (cytosol)
   Genes: (IPN24_04745) or (IPN24_04740)

2. branched-chain amino acid transaminase (BRANCHED-CHAINAMINOTRANSFERILEU-RXN)
   L-isoleucine + 2-oxoglutarate ⇌ L-glutamate + (3S)-3-methyl-2-oxopentanoate  (cytosol)
   Genes: IPN24_14435

3. 2,3-Dihydroxy-3-methylvalerate dehydratase (DIHYDROXYMETVALDEHYDRAT-RXN)
   (R)-2,3-dihydroxy-3-methylpentanoate → (3S)-3-methyl-2-oxopentanoate + H2O  (cytosol)
   Genes: IPN24_19680